Exchange/demand reaction in Salmonella enterica subsp enterica serovar Agona str 64 H 00
Subsystem of AGORA2 Salmonella enterica subsp enterica serovar Agona str 64 H 00, a genome-scale metabolic model of Salmonella enterica subsp enterica serovar Agona str 64 H 00, version 2.01. It holds 226 reactions and 111 genes.

1. Demand for ATP, Cytosolic (DM_atp_c_)
   ATP + H2O => ADP + H+ + phosphate  (cytosol)
   MetaNetX MNXR892

2. DNA replication (dreplication)
   => DNA replication  (cytosol)
   Genes: SA64_RS07165 and (SA64_RS25185 or WP_000059093.1) and unknown genes and SA64_RS16740 and SA64_RS25845 and SA64_RS22920 and SA64_RS07130 and SA64_RS24860 and (WP_000072046.1 or SA64_RS25170) and (WP_000918865.1 or SA64_RS26200 or WP_031616407.1) and unknown gene and SA64_RS26615 and unknown gene and SA64_RS25180 and SA64_RS22070 and SA64_RS10845 and unknown gene and SA64_RS11595 and (WP_001281271.1 or SA64_RS18125) and SA64_RS19645 and unknown genes

3. Protein biosynthesis (pbiosynthesis)
   => Protein biosynthesis  (cytosol)
   Genes: SA64_RS28455 and SA64_RS27300 and unknown gene and SA64_RS24545 and SA64_RS27290 and SA64_RS27810 and SA64_RS09635 and SA64_RS20345 and SA64_RS28065 and SA64_RS08895 and SA64_RS28445 and unknown gene and SA64_RS21220 and SA64_RS18730 and (WP_001285165.1 or SA64_RS28000) and SA64_RS17590 and SA64_RS28095 and SA64_RS24555 and SA64_RS13735 and SA64_RS22255 and SA64_RS28070 and SA64_RS18745 and SA64_RS28145 and SA64_RS15070 and SA64_RS28155 and SA64_RS26590 and SA64_RS17630 and SA64_RS28150 and SA64_RS27805 and SA64_RS16025 and SA64_RS28050 and SA64_RS07840 and SA64_RS12480 and SA64_RS06020 and SA64_RS11605 and SA64_RS21215 and SA64_RS14875 and SA64_RS28080 and SA64_RS13740 and (SA64_RS23975 or SA64_RS27870) and SA64_RS28075 and SA64_RS28105 and unknown gene and SA64_RS28060 and SA64_RS14095 and SA64_RS27790 and SA64_RS26690 and SA64_RS27800 and unknown gene and SA64_RS28110 and SA64_RS28140 and SA64_RS11105 and SA64_RS27285 and (SA64_RS07000 or SA64_RS10775) and SA64_RS26880 and SA64_RS27795 and SA64_RS05555 and SA64_RS28115 and SA64_RS28090 and (SA64_RS22915 or SA64_RS10770) and SA64_RS28125 and SA64_RS28085 and SA64_RS26195 and SA64_RS28135 and SA64_RS14090 and SA64_RS25190 and SA64_RS28160 and SA64_RS28130 and SA64_RS15075 and SA64_RS28100 and SA64_RS28030 and SA64_RS14870 and SA64_RS28450 and SA64_RS28040 and SA64_RS28120 and SA64_RS26475 and SA64_RS28045

4. RNA transcription (rtranscription)
   => RNA transcription  (cytosol)
   Genes: SA64_RS28035 and (SA64_RS25195 or WP_000239725.1) and (WP_001031038.1 or SA64_RS15145) and SA64_RS09465 and unknown gene and SA64_RS05630 and (SA64_RS26205 or WP_001120159.1) and unknown gene and SA64_RS28435 and SA64_RS18735 and SA64_RS26170 and unknown gene and SA64_RS28440

Boundary reactions, cytosol, leaves the system: 4-Hydroxy-benzyl alcohol; 5-deoxyribose; 5-Methylthio-D-ribose; S-Adenosyl-4-methylthio-2-oxobutanoate; Hydroquinone; Sodium; Biotin; 5-Deoxyadenosine; [ThiS protein].

Boundary reactions, cytosol, both ways: 4,5-dihydroxy-2,3-pentanedione; Produced biomass; Peptidoglycan polymer (n-1 subunits); 5,6-Dimethylbenzimidazole; Sulfur; Thiocarboxy-[ThiS protein].

Boundary reactions, extracellular space, both ways: (S)-propane-1,2-diol; 1,5-Diaminopentane; 2-Dehydro-3-deoxy-D-gluconate; 2-Demethylmenaquinone 8; (3,4-dihydroxyphenyl)acetate; L-dopa; 3-Hydroxyphenylacetate; 4-Aminobutanoate; 5-Aminosalicylic Acid (Mesalamine); 5-Fluorouracil; 7-Aminoclonazepam; chenodeoxycholate; Acetate; N-Acetyl-5-Aminosalicylic Acid; Acetaldehyde; N-acetyl-D-glucosamine; N-Acetylisoniazid; N-acetylneuraminate; Adenine; Adenosine; Adenosylcobalamin; 2-Oxoglutarate; D-alanine; L-alanine; L-alanyl-L-aspartate; L-alanyl-L-glutamine; L-alanyl-L-glutamate; L-alanylglycine; L-alanyl-L-histidine; L-alanyl-L-leucine; L-alanyl-L-threonine; Allantoin; 7-Amino Nitrozepam; L-arabinose; Arabinotriose; Arbutin; L-arginine; L-aspartate; benzoate; Benzamide; calcium(2+); Cob(I)alamin; Cob(II)alamin; Cadmium; L-cysteinylglycine; Chloramphenicol; Cholate; Citrate; Chloride; Carbon dioxide; Co2+; L-Carnitine; cytosine; crotonobetaine; Cu2+; L-cysteine; Cytidine; Clonazepam; 2-deoxyadenosine; deoxycholic acid; Deoxycytidine; Gemcitabine; 2,2-Difluorodeoxyuridine; glycochenodeoxycholate; Deoxyguanosine; Deoxyinosine; Dimethyl sulfide; Dimethyl sulfoxide; Dopamine; 2-deoxy-D-ribose; Deoxyuridine; Ethanolamine; Ethanol; 5-Fluorocytosine; Fe2+; Fe3+; Ferrichrome; Formate; D-Fructose; L-Fucose 1-phosphate; L-fucose; Fumarate; D-Glucose 6-phosphate; D-Galactose; D-Galactarate; galactitol; D-Galacturonate; D-Glucosamine; gamma-butyrobetaine; glycolaldehyde; glycocholate; D-glucose; D-gluconate; D-glucarate(2-); D-glucuronate; L-glutamine; L-glutamate; Glycine; Glycyl-L-asparagine; Glycyl-L-aspartate; glycine betaine; Glycerol; Glycerol 3-phosphate; Gly-Cys; Glycyl-L-glutamine; Glycyl-L-glutamate; Glycylleucine; Glycyl-L-methionine; Glycylphenylalanine; Glycylproline; Glycyl-L-tyrosine; Guanosine; proton; Water; Hydrogen sulfide; Hexadecanoate (n-C16:0); Hg2+; L-histidine; Hypoxanthine; L-Idonate; L-isoleucine; myo-inositol; Inosine; Isoniazid; potassium; D-lactate; L-lactate; L-leucine; L-lysine; L-malate; Maltose; Maltohexaose; maltotriose; D-Mannose; D-Mannose 6-phosphate; mannotriose (beta-1,4); Melibiose; methanol; D-Methionine; L-methionine; L-methionyl-L-alanine; L-methionine-R-sulfoxide; L-Methionine Sulfoxide; magnesium; Mn2+; D-Mannitol; Menaquinone 8; Sodium; Nitrosochloramphenicol; Ammonium.

Boundary reactions, extracellular space, both ways: nickel; NMN; Nitrite; Nitrate; Nitrazepam, Benzalin, Neozepam; O2; Oxaloacetate; octadecanoate (n-C18:0); Ornithine; oxalate(2-); Lead; p-Cresol; L-phenylalanine; Protoheme; hydrogenphosphate; Pimelate; (R)-Pantothenate; Propionate; Diphosphate; Phenylpropanoate; L-proline; Putrescine; Pyruvate; D-ribose; L-Rhamnose; Salicin; D-glucitol; selenate; selenite; D-serine; L-serine; Siroheme; sulfate; Spermidine; Succinate; Sucrose; Taurine; taurocholate; taurochenodeoxycholate; Taurodeoxycholic acid; Thiamin; L-threonine; Thymidine; trimethylamine; Trimethylamine N-oxide; Trehalose; L-tryptophan; thiosulfate(2-); tetradecanoate (n-C14:0); L-tyrosine; uracil; Uridine; L-valine; Xanthine; xanthosine; aldehydo-D-xylose; Zinc.